L_lactis_NZ9000 (DriesClose/Validation-PaRMMoSaHN): long-chain fatty acid activation
Organism: an organism or community that the file does not name
33 reactions and 1 gene.

- ATP + CoA + Butyrate -> PPi + H+ + AMP + Butyryl-CoA in the cytosol. Butanoate:CoA ligase (AMP-forming) (EC 6.2.1.2, 6.2.1.3), encoded by KDHFCO_09475.
- ATP + CoA + Palmitate -> PPi + H+ + AMP + Palmitoyl-CoA in the cytosol. Palmitate:CoA ligase (AMP-forming) (EC 6.2.1.2, 6.2.1.3), encoded by KDHFCO_09475.
- ATP + CoA + fa1 -> PPi + AMP + fa1coa in the cytosol. FACOAL140(ISO) (EC 6.2.1.2, 6.2.1.3), encoded by KDHFCO_09475.
- ATP + CoA + fa4 -> PPi + AMP + fa4coa in the cytosol. FACOAL150(anteiso) (EC 6.2.1.2, 6.2.1.3), encoded by KDHFCO_09475.
- ATP + CoA + fa3 -> PPi + AMP + fa3coa in the cytosol. FACOAL150(ISO) (EC 6.2.1.2, 6.2.1.3), encoded by KDHFCO_09475.
- ATP + CoA + fa6 -> PPi + AMP + fa6coa in the cytosol. FACOAL160(ISO) (EC 6.2.1.2, 6.2.1.3), encoded by KDHFCO_09475.
- ATP + CoA + fa12 -> PPi + AMP + fa12coa in the cytosol. FACOAL170(anteiso) (EC 6.2.1.2, 6.2.1.3), encoded by KDHFCO_09475.
- ATP + CoA + fa11 -> PPi + AMP + fa11coa in the cytosol. FACOAL170(ISO) (EC 6.2.1.2, 6.2.1.3), encoded by KDHFCO_09475.
- ATP + CoA + Myristic acid -> PPi + H+ + AMP + Myristoyl-CoA in the cytosol. acyl-coenzyme A ligase (EC 6.2.1.2, 6.2.1.3), encoded by KDHFCO_09475.
- ATP [cytosol] + CoA [cytosol] + H+ [extracellular space] + Decanoate [extracellular space] -> PPi [cytosol] + 2 H+ [cytosol] + AMP [cytosol] + Decanoyl-CoA [cytosol]. fatty-acid-CoA ligase (decanoate transport via vectoral Co-A coupling) (EC 6.2.1.2, 6.2.1.3), encoded by KDHFCO_09475.
- ATP [cytosol] + CoA [cytosol] + H+ [extracellular space] + ddca [extracellular space] -> PPi [cytosol] + 2 H+ [cytosol] + AMP [cytosol] + Lauroyl-CoA [cytosol]. fatty-acid-CoA ligase (dodecanoate transport via vectoral Co-A coupling) (EC 6.2.1.2, 6.2.1.3), encoded by KDHFCO_09475.
- ATP [cytosol] + CoA [cytosol] + H+ [extracellular space] + Myristic acid [extracellular space] -> PPi [cytosol] + 2 H+ [cytosol] + AMP [cytosol] + Myristoyl-CoA [cytosol]. fatty-acid-CoA ligase (tetradecanoate transport via vectoral Co-A coupling) (EC 6.2.1.2, 6.2.1.3), encoded by KDHFCO_09475.
- ATP [cytosol] + CoA [cytosol] + H+ [extracellular space] + tetradecenoate [extracellular space] -> PPi [cytosol] + H+ [cytosol] + AMP [cytosol] + Tetradecenoyl-CoA [cytosol]. fatty-acid-CoA ligase (tetradecenoate transport via vectoral Co-A coupling) (EC 6.2.1.2, 6.2.1.3), encoded by KDHFCO_09475.
- ATP [cytosol] + CoA [cytosol] + H+ [extracellular space] + Palmitate [extracellular space] -> PPi [cytosol] + 2 H+ [cytosol] + AMP [cytosol] + Palmitoyl-CoA [cytosol]. fatty-acid-CoA ligase (hexadecanoate transport via vectoral Co-A coupling) (EC 6.2.1.2, 6.2.1.3), encoded by KDHFCO_09475.
- ATP [cytosol] + CoA [cytosol] + H+ [extracellular space] + hexadecenoate [extracellular space] -> PPi [cytosol] + H+ [cytosol] + AMP [cytosol] + Hexadecenoyl-CoA [cytosol]. fatty-acid-CoA ligase (hexadecenoate transport via vectoral Co-A coupling) (EC 6.2.1.2, 6.2.1.3), encoded by KDHFCO_09475.
- ATP [cytosol] + CoA [cytosol] + H+ [extracellular space] + ocdca [extracellular space] -> PPi [cytosol] + 2 H+ [cytosol] + AMP [cytosol] + strcoa [cytosol]. fatty-acid-CoA ligase (octadecanoate transport via vectoral Co-A coupling) (EC 6.2.1.2, 6.2.1.3), encoded by KDHFCO_09475.
- ATP [cytosol] + CoA [cytosol] + H+ [extracellular space] + octadecenoate [extracellular space] -> PPi [cytosol] + H+ [cytosol] + AMP [cytosol] + Octadecenoyl-CoA [cytosol]. fatty-acid-CoA ligase (octadecenoate transport via vectoral Co-A coupling) (EC 6.2.1.2, 6.2.1.3), encoded by KDHFCO_09475.
- ATP [cytosol] + CoA [cytosol] + H+ [extracellular space] + Hexanoate [extracellular space] -> PPi [cytosol] + 2 H+ [cytosol] + AMP [cytosol] + Hexanoyl-CoA [cytosol]. fatty-acid-CoA ligase (hexanoate transport via vectoral Co-A coupling) (EC 6.2.1.2, 6.2.1.3), encoded by KDHFCO_09475.
- ATP [cytosol] + CoA [cytosol] + H+ [extracellular space] + octanoate [extracellular space] -> PPi [cytosol] + 2 H+ [cytosol] + AMP [cytosol] + Octanoyl-CoA [cytosol]. fatty-acid-CoA ligase (octanoate transport via vectoral Co-A coupling) (EC 6.2.1.2, 6.2.1.3), encoded by KDHFCO_09475.
- ATP + CoA + octanoate -> PPi + H+ + AMP + Octanoyl-CoA in the cytosol. octanoyl-CoA ligase (EC 6.2.1.2, 6.2.1.3), encoded by KDHFCO_09475.
- ATP + CoA + octadecynoate -> PPi + AMP + Octadecynoyl-CoA in the cytosol. fatty-acid--CoA ligase (octadecynoate) (EC 6.2.1.2, 6.2.1.3), encoded by KDHFCO_09475.
- ATP + CoA + ocdca -> PPi + H+ + AMP + strcoa in the cytosol. acyl-coenzyme A ligase (EC 6.2.1.2, 6.2.1.3), encoded by KDHFCO_09475.
- ATP + CoA + ddca -> PPi + H+ + AMP + Lauroyl-CoA in the cytosol. acyl-coenzyme A ligase (EC 6.2.1.2, 6.2.1.3), encoded by KDHFCO_09475.
- ATP + CoA + Decanoate -> PPi + H+ + AMP + Decanoyl-CoA in the cytosol. fatty-acid--CoA ligase (decanoate), peroxisomal (EC 6.2.1.2, 6.2.1.3), encoded by KDHFCO_09475.
- ATP + CoA + Fatty acid (Iso-C16:1) <-> PPi + H+ + AMP + Iso-C16:1 CoA in the cytosol. fatty-acid--CoA ligase (Iso-C16:1) (EC 6.2.1.2, 6.2.1.3), encoded by KDHFCO_09475.
- ATP + CoA + Fatty acid (Anteiso-C17:1) <-> PPi + H+ + AMP + Anteiso-C17:1 CoA in the cytosol. fatty-acid--CoA ligase (anteiso-C17:1) (EC 6.2.1.2, 6.2.1.3), encoded by KDHFCO_09475.
- ATP + CoA + Fatty acid (Iso-C17:1) <-> PPi + H+ + AMP + Iso-C17:1 CoA in the cytosol. fatty-acid--CoA ligase (Iso-C17:1) (EC 6.2.1.2, 6.2.1.3), encoded by KDHFCO_09475.
- ATP + CoA + fa1 -> PPi + AMP + Iso-C14:0 CoA in the cytosol. fatty-acid--CoA ligase (Iso-C14:0) (EC 6.2.1.2, 6.2.1.3), encoded by KDHFCO_09475.
- ATP + CoA + fa4 -> PPi + AMP + Anteiso-C15:0 CoA in the cytosol. fatty-acid--CoA ligase (anteiso-C15:0) (EC 6.2.1.2, 6.2.1.3), encoded by KDHFCO_09475.
- ATP + CoA + fa3 -> PPi + AMP + Iso-C15:0 CoA in the cytosol. fatty-acid--CoA ligase (Iso-C15:0) (EC 6.2.1.2, 6.2.1.3), encoded by KDHFCO_09475.
- ATP + CoA + fa6 -> PPi + AMP + Iso-C16:0 CoA in the cytosol. fatty-acid--CoA ligase (Iso-C16:0) (EC 6.2.1.2, 6.2.1.3), encoded by KDHFCO_09475.
- ATP + CoA + fa11 -> PPi + AMP + Iso-C17:0 CoA in the cytosol. fatty-acid--CoA ligase (Iso-C17:0) (EC 6.2.1.2, 6.2.1.3), encoded by KDHFCO_09475.
- ATP + CoA + Oleate -> PPi + H+ + AMP + cis-octadec-9-enoyl-coa in the cytosol. acyl coa transferase (c18:1(c9)) (EC 6.2.1.2, 6.2.1.3), encoded by KDHFCO_09475.